Cardiolipin Biosynthesis CL(10:0/12:0/i-13:0/i-14:0) (SMP0598638)

Organism: Rattus norvegicus
Category: Metabolite Pathway / Metabolic
Propagated by homology from SMP0176804

Summary:
Cardiolipin (CL) is an important component of the inner mitochondrial membrane where it constitutes about 20% of the total lipid composition. It is essential for the optimal function of numerous enzymes that are involved in mitochondrial energy metabolism (Wikipedia). Cardiolipin biosynthesis occurs mainly in the mitochondria, but there also exists an alternative synthesis route for CDP-diacylglycerol that takes place in the endoplasmic reticulum. This second route may supplement this pathway. All membrane-localized enzymes are coloured dark green in the image. First, dihydroxyacetone phosphate (or glycerone phosphate) from glycolysis is used by the cytosolic enzyme glycerol-3-phosphate dehydrogenase [NAD(+)] to synthesize sn-glycerol 3-phosphate. Second, the mitochondrial outer membrane enzyme glycerol-3-phosphate acyltransferase esterifies an acyl-group to the sn-1 position of sn-glycerol 3-phosphate to form 1-acyl-sn-glycerol 3-phosphate (lysophosphatidic acid or LPA). Third, the enzyme 1-acyl-sn-glycerol-3-phosphate acyltransferase converts LPA into phosphatidic acid (PA or 1,2-diacyl-sn-glycerol 3-phosphate) by esterifying an acyl-group to the sn-2 position of the glycerol backbone. PA is then transferred to the inner mitochondrial membrane to continue cardiolipin synthesis. Fourth, magnesium-dependent phosphatidate cytidylyltransferase catalyzes the conversion of PA into CDP-diacylglycerol. Fifth, CDP-diacylglycerol--glycerol-3-phosphate 3-phosphatidyltransferase synthesizes phosphatidylglycerophosphate (PGP). Sixth, phosphatidylglycerophosphatase and protein-tyrosine phosphatase dephosphorylates PGP to form phosphatidylglycerol (PG). Last, cardiolipin synthase catalyzes the synthesis of cardiolipin by transferring a phosphatidyl group from a second CDP-diacylglycerol to PG. It requires a divalent metal cation cofactor.

References:
PMID 15057822, PMID 22673903, PMID 15489334, PMID 15632090